Pantothenate and CoA biosynthesis in Candidatus Carsonella ruddii CE isolate Thao2000
Subsystem of Path2Models BMID000000142126, a genome-scale metabolic model of Candidatus Carsonella ruddii CE isolate Thao2000. It holds 4 reactions and 4 genes.
The model assigns no subsystems; reactions are grouped by the KEGG pathway of their KEGG reaction, so a group may be only a fragment of its pathway. Arrows are two-way because the pipeline did not curate directions.

1. pyruvate:pyruvate acetaldehydetransferase (decarboxylating), EC 2.2.1.6, 4.1.3.18
   H(+) + 2 pyruvate <=> CO(2) + 2-acetyllactate  (intracellular)
   Genes: A33U_0163

2. 2,3-Dihydroxy-3-methylbutanoate:NADP+ oxidoreductase (isomerizing), EC 1.1.1.86
   H(+) + 2-acetyllactate + NADPH <=> NADP(+) + 2,3-dihydroxy-3-methylbutanoate  (intracellular)
   Genes: A33U_0161

3. 2,3-Dihydroxy-3-methylbutanoate hydro-lyase, EC 4.2.1.9
   2,3-dihydroxy-3-methylbutanoate <=> H2O + 3-methyl-2-oxobutanoate  (intracellular)
   Genes: A33U_029

4. L-Valine:2-oxoglutarate aminotransferase, EC 2.6.1.42, 2.6.1.6
   3-methyl-2-oxobutanoate + L-glutamate <=> L-valine zwitterion + 2-oxoglutarate  (intracellular)
   Genes: A33U_0211